Xylene degradation in Thermoplasmatales archaeon BRNA1
Subsystem of Path2Models BMID000000142763, a genome-scale metabolic model of Thermoplasmatales archaeon BRNA1. It holds 2 reactions and 1 gene.
The model assigns no subsystems; reactions are grouped by the KEGG pathway of their KEGG reaction, so a group may be only a fragment of its pathway. Arrows are two-way because the pipeline did not curate directions.

1. 4-hydroxy-2-oxopentanoate pyruvate-lyase (acetaldehyde-forming), EC 4.1.3.39
   pyruvate + acetaldehyde ⇌ 4-hydroxy-2-oxopentanoate  (intracellular)
   Genes: TALC_00100

2. R05298, EC 4.1.3.-, 4.1.3.39
   pyruvate + propanal ⇌ 4-hydroxy-2-oxohexanoate  (intracellular)
   Genes: TALC_00100